Metabolic pathways - Lysobacter auxotrophicus (part 6 of 8)
KEGG pathway laux01100
Organism: Lysobacter auxotrophicus (Prokaryotes > Bacteria > other Gammaproteobacteria > Lysobacter)
Derived from the reference map by orthology, which does not show that the pathway is active here.

Further reactions:
5-Carboxymethyl-2-hydroxymuconate <=> 5-Carboxy-2-oxohept-3-enedioate (R04379, EC 5.3.3.10). Catalysed by 5-carboxymethyl-2-hydroxymuconate isomerase: LA521A_22270.
(GlcNAc)2 (Man)8 (Asn)1 <=> (GlcNAc)2 (Man)5 (Asn)1. G10694 + 3 H2O <=> G00012 + 3 D-Mannose (R12479, EC 3.2.1.113). Catalysed by mannosyl-oligosaccharide alpha-1,2-mannosidase: LA521A_03600.
D-Galacturonate <=> D-Tagaturonate (R01983, EC 5.3.1.12). Catalysed by glucuronate isomerase: uxaC.
Acetoacetate <=> (R)-3-Hydroxybutanoate. (R)-3-Hydroxybutanoate + NAD+ <=> Acetoacetate + NADH + H+ (R01361, EC 1.1.1.30). Catalysed by 3-hydroxybutyrate dehydrogenase: LA521A_28420.
1-Dephospho-KDO2-lipid A <=> 1-PEtN-KDO2-lipid A. Phosphatidylethanolamine + 1-Dephospho-KDO2-lipid A <=> Diacylglycerol + 1-PEtN-KDO2-lipid A (R12202, EC 2.7.8.43). Catalysed by lipid A ethanolaminephosphotransferase: LA521A_13900.
L-Serine <=> Pyruvate. L-Serine <=> Pyruvate + Ammonia (R00220, EC 4.3.1.17, 4.3.1.19). Catalysed by L-serine dehydratase: LA521A_29290; threonine dehydratase: LA521A_01320, LA521A_32100.
8-Amino-7-(carboxyamino)nonanoate <=> Dethiobiotin. 8-Amino-7-(carboxyamino)nonanoate + ATP <=> Dethiobiotin + ADP + Orthophosphate (R12934, EC 6.3.3.3). Catalysed by dethiobiotin synthetase: bioD.
1D-myo-Inositol 3-phosphate <=> myo-Inositol. 1D-myo-Inositol 3-phosphate + H2O <=> myo-Inositol + Orthophosphate (R01187, EC 3.1.3.25). Catalysed by myo-inositol-1(or 4)-monophosphatase: LA521A_26370.
L-Arginine <=> Agmatine. L-Arginine <=> Agmatine + CO2 (R00566, EC 4.1.1.19). Catalysed by arginine decarboxylase: speA (LA521A_35940).
gamma-L-Glutamylputrescine <=> gamma-Glutamyl-gamma-aminobutyraldehyde. gamma-L-Glutamylputrescine + H2O + Oxygen <=> gamma-Glutamyl-gamma-aminobutyraldehyde + Ammonia + Hydrogen peroxide (R07415, EC 1.4.3.-). Catalysed by gamma-glutamylputrescine oxidase: LA521A_15580.
6-Phospho-D-gluconate <=> 2-Dehydro-3-deoxy-6-phospho-D-gluconate. 6-Phospho-D-gluconate <=> 2-Dehydro-3-deoxy-6-phospho-D-gluconate + H2O (R02036, EC 4.2.1.12). Catalysed by phosphogluconate dehydratase: edd (LA521A_02110).
(S)-Malate <=> Pyruvate + CO2. (S)-Malate + NADP+ <=> Pyruvate + CO2 + NADPH + H+ (R00216, EC 1.1.1.40). Catalysed by malate dehydrogenase (oxaloacetate-decarboxylating)(NADP+): LA521A_34840.
sn-Glycerol 3-phosphate <=> 1-Acyl-sn-glycerol 3-phosphate. sn-Glycerol 3-phosphate + Acyl-CoA <=> 1-Acyl-sn-glycerol 3-phosphate + CoA (R00851, EC 2.3.1.15). Catalysed by glycerol-3-phosphate O-acyltransferase: plsB (LA521A_01580).
1,2-Diacyl-sn-glycerol <=> Triacylglycerol. Triacylglycerol + CoA <=> 1,2-Diacyl-sn-glycerol + Acyl-CoA (R02251, EC 2.3.1.20). Catalysed by wax synthase / diacylglycerol O-acyltransferase: LA521A_15350.
(S)-1-Pyrroline-5-carboxylate <=> L-Proline. L-Proline + NAD+ <=> (S)-1-Pyrroline-5-carboxylate + NADH + H+ (R01248, EC 1.5.1.2). Catalysed by pyrroline-5-carboxylate reductase: proC.
3-(Methylthio)propanoyl-CoA <=> 3-(Methylthio)acryloyl-CoA. 3-(Methylthio)propanoyl-CoA + Acceptor <=> 3-(Methylthio)acryloyl-CoA + Reduced acceptor (R11130, EC 1.3.99.41). Catalysed by 3-(methylsulfanyl)propanoyl-CoA dehydrogenase: LA521A_26780.
Chorismate <=> Prephenate (R01715, EC 5.4.99.5). Catalysed by chorismate mutase / prephenate dehydratase: pheA (LA521A_21340).
Prephenate <=> Phenylpyruvate. Prephenate <=> Phenylpyruvate + H2O + CO2 (R01373, EC 4.2.1.51). Catalysed by chorismate mutase / prephenate dehydratase: pheA.
Phenylpyruvate <=> L-Phenylalanine. L-Phenylalanine + 2-Oxoglutarate <=> Phenylpyruvate + L-Glutamate (R00694, EC 2.6.1.1, 2.6.1.9). Catalysed by aspartate aminotransferase: LA521A_09800; histidinol-phosphate aminotransferase: hisC.
Pectin <=> Pectate. Pectin + n H2O <=> n Methanol + Pectate (R02362, EC 3.1.1.11). Catalysed by pectinesterase: LA521A_04250.
L-Ornithine <=> D-Ornithine (R00672, EC 5.1.1.10). Catalysed by amino-acid racemase: LA521A_00420.
L-Arogenate <=> L-Phenylalanine. L-Arogenate <=> L-Phenylalanine + H2O + CO2 (R00691, EC 4.2.1.51). Catalysed by chorismate mutase / prephenate dehydratase: pheA.
UDP-glucuronate <=> UDP-D-xylose. UDP-glucuronate <=> UDP-D-xylose + CO2 (R01384, EC 4.1.1.35). Catalysed by UDP-glucuronate decarboxylase: LA521A_11910.
O-Acetyl-L-serine + Hydrogen sulfide <=> L-Cysteine. O-Acetyl-L-serine + Hydrogen sulfide <=> L-Cysteine + Acetate (R00897, EC 2.5.1.47). Catalysed by cysteine synthase: cysK (LA521A_28700), cysK (LA521A_30990).
Methanol <=> Formaldehyde. Methanol + 2 Ferricytochrome cL <=> Formaldehyde + 2 Ferrocytochrome cL + 2 H+ (R01146, EC 1.1.2.10). Catalysed by lanthanide-dependent methanol dehydrogenase: LA521A_16270.
Starch <=> D-Glucose 1-phosphate. Starch + Orthophosphate <=> Amylose + D-Glucose 1-phosphate (R02111, EC 2.4.1.1). Catalysed by 4-alpha-glucanotransferase: malQ (LA521A_17310).
D-Glucose 1-phosphate <=> D-Glucose 6-phosphate (R08639, EC 5.4.2.2). Catalysed by phosphomannomutase / phosphoglucomutase: LA521A_35840.
UDP-N-acetyl-alpha-D-glucosamine <=> UDP-N-acetyl-D-mannosamine (R00420, EC 5.1.3.14). Catalysed by UDP-N-acetylglucosamine 2-epimerase (non-hydrolysing): wecB (LA521A_06700).
Hexadecanoic acid <=> Palmitoyl-CoA. ATP + Hexadecanoic acid + CoA <=> AMP + Palmitoyl-CoA + Diphosphate (R01280, EC 6.2.1.3). Catalysed by long-chain-fatty-acid---CoA ligase: LA521A_20440.
Ubiquinone + NADH + H+ => Ubiquinol + NAD+. Ubiquinone + NADH + H+ + 4 H+ <=> Ubiquinol + NAD+ + 4 H+ (R11945, EC 7.1.1.2). Catalysed by NADH-quinone oxidoreductase subunit A: LA521A_13610; NADH-quinone oxidoreductase subunit B: LA521A_13620; NADH-quinone oxidoreductase subunit C: LA521A_13630; NADH-quinone oxidoreductase subunit D: LA521A_13640; NADH-quinone oxidoreductase subunit E: nuoE (LA521A_13650); NADH-quinone oxidoreductase subunit F: nuoF (LA521A_13660); NADH-quinone oxidoreductase subunit G: nuoG (LA521A_13670); NADH-quinone oxidoreductase subunit H: nuoH (LA521A_13680); NADH-quinone oxidoreductase subunit I: nuoI (LA521A_13690); NADH-quinone oxidoreductase subunit J: LA521A_13700; NADH-quinone oxidoreductase subunit K: nuoK (LA521A_13710); NADH-quinone oxidoreductase subunit L: nuoL (LA521A_13720); NADH-quinone oxidoreductase subunit M: LA521A_13730; NADH-quinone oxidoreductase subunit N: nuoN (LA521A_13740).
D-Ribose 5-phosphate <=> 5-Phospho-alpha-D-ribose 1-diphosphate. ATP + D-Ribose 5-phosphate <=> AMP + 5-Phospho-alpha-D-ribose 1-diphosphate (R01049, EC 2.7.6.1). Catalysed by ribose-phosphate pyrophosphokinase: LA521A_09300.
2-Oxoadipate <=> Glutaryl-CoA. 2-Oxoadipate + CoA + NAD+ <=> Glutaryl-CoA + CO2 + NADH + H+ (R01933, EC 1.2.1.-). Catalysed by dihydrolipoyl dehydrogenase: lpdA; 2-oxoglutarate dehydrogenase E2 component (dihydrolipoamide succinyltransferase): sucB.
Malonyl-[acyl-carrier protein] + Hexadecanoyl-[acp] <=> 3-Oxostearoyl-[acp]. Hexadecanoyl-[acp] + Malonyl-[acyl-carrier protein] <=> 3-Oxostearoyl-[acp] + Acyl-carrier protein + CO2 (R07762, EC 2.3.1.179, 2.3.1.41). Catalysed by 3-oxoacyl-[acyl-carrier-protein] synthase I: LA521A_02800; 3-oxoacyl-[acyl-carrier-protein] synthase II: fabF.
3-Oxostearoyl-[acp] <=> (3R)-3-Hydroxyoctadecanoyl-[acyl-carrier protein]. 3-Oxostearoyl-[acp] + NADPH + H+ <=> (3R)-3-Hydroxyoctadecanoyl-[acyl-carrier protein] + NADP+ (R07763, EC 1.1.1.100). Catalysed by 3-oxoacyl-[acyl-carrier protein] reductase: fabG, LA521A_04640, LA521A_22210.
(3R)-3-Hydroxyoctadecanoyl-[acyl-carrier protein] <=> (2E)-Octadecenoyl-[acp]. (3R)-3-Hydroxyoctadecanoyl-[acyl-carrier protein] <=> (2E)-Octadecenoyl-[acp] + H2O (R07764, EC 2.3.1.-, 4.2.1.-). Catalysed by 3-hydroxyacyl-[acyl-carrier-protein] dehydratase: fabZ.
(2E)-Octadecenoyl-[acp] <=> Octadecanoyl-[acyl-carrier protein]. (2E)-Octadecenoyl-[acp] + NADH + H+ <=> Octadecanoyl-[acyl-carrier protein] + NAD+ (R07765, EC 1.3.1.9). Catalysed by enoyl-[acyl-carrier protein] reductase I: LA521A_24740.
Retinol <=> Retinal. Retinol + NAD+ <=> Retinal + NADH + H+ (R02124, EC 1.1.1.1). Catalysed by S-(hydroxymethyl)glutathione dehydrogenase / alcohol dehydrogenase: LA521A_35040.
CoA <=> Acyl-carrier protein. CoA + Apo-[acyl-carrier protein] <=> Adenosine 3',5'-bisphosphate + Acyl-carrier protein (R01625, EC 2.7.8.-). Catalysed by 4'-phosphopantetheinyl transferase: LA521A_02390.
Pantetheine 4'-phosphate <=> Dephospho-CoA. Dephospho-CoA + H2O <=> Pantetheine 4'-phosphate + AMP (R03036, EC 3.6.1.9). Catalysed by nucleoside triphosphate diphosphatase: mazG (LA521A_08490).
Acetoacetyl-CoA <=> Acetoacetate. Succinyl-CoA + Acetoacetate <=> Succinate + Acetoacetyl-CoA (R00410, EC 2.8.3.5). Catalysed by 3-oxoacid CoA-transferase subunit A: LA521A_06750; 3-oxoacid CoA-transferase subunit B: LA521A_06760.
(S)-3-Hydroxybutanoyl-CoA <=> (R)-3-Hydroxybutanoyl-CoA (R03276, EC 5.1.2.3). Catalysed by 3-hydroxyacyl-CoA dehydrogenase / enoyl-CoA hydratase / 3-hydroxybutyryl-CoA epimerase: LA521A_24320.
(R)-3-Hydroxybutanoyl-CoA <=> Poly-beta-hydroxybutyrate. n (R)-3-Hydroxybutanoyl-CoA <=> Poly-beta-hydroxybutyrate + n CoA (R04254, EC 2.3.1.304). Catalysed by poly[(R)-3-hydroxyalkanoate] polymerase subunit PhaC: LA521A_14050; poly[(R)-3-hydroxyalkanoate] polymerase subunit PhaE: phaE (LA521A_14040).
Poly-beta-hydroxybutyrate <=> (R)-3-((R)-3-Hydroxybutanoyloxy)butanoate. Poly-beta-hydroxybutyrate + H2O <=> Poly[(R)-3-hydroxybutanoate]x + (R)-3-((R)-3-Hydroxybutanoyloxy)butanoate (R05118, EC 3.1.1.75). Catalysed by poly(3-hydroxybutyrate) depolymerase: phaZ (LA521A_26320).
(R)-3-((R)-3-Hydroxybutanoyloxy)butanoate <=> (R)-3-Hydroxybutanoate. (R)-3-((R)-3-Hydroxybutanoyloxy)butanoate + H2O <=> 2 (R)-3-Hydroxybutanoate (R00048, EC 3.1.1.22). Catalysed by hydroxybutyrate-dimer hydrolase: LA521A_14020.
3-Oxopropanoate <=> beta-Alanine. beta-Alanine + 2-Oxoglutarate <=> 3-Oxopropanoate + L-Glutamate (R00908, EC 2.6.1.55). Catalysed by taurine---2-oxoglutarate transaminase: LA521A_04080.
Propanoyl-CoA <=> 2-Methylacetoacetyl-CoA. Propanoyl-CoA + Acetyl-CoA <=> CoA + 2-Methylacetoacetyl-CoA (R00927, EC 2.3.1.16). Catalysed by acetyl-CoA acyltransferase: LA521A_15610.
Propanoyl-CoA <=> Enzyme N6-(S-propyldihydrolipoyl)lysine. Propanoyl-CoA + Enzyme N6-(dihydrolipoyl)lysine <=> CoA + Enzyme N6-(S-propyldihydrolipoyl)lysine (R10998, EC 2.3.1.168). Catalysed by 2-oxoisovalerate dehydrogenase E2 component (dihydrolipoyl transacylase): LA521A_06150.
L-Glutamate <=> L-Glutamine. L-Glutamine + H2O <=> L-Glutamate + Ammonia (R00256, EC 6.3.5.5). Catalysed by carbamoyl-phosphate synthase large subunit: carB; carbamoyl-phosphate synthase small subunit: carA.
2-Oxoglutaramate <=> 2-Oxoglutarate. 2-Oxoglutaramate + H2O <=> 2-Oxoglutarate + Ammonia (R00269, EC 3.5.1.3). Catalysed by omega-amidase: LA521A_14290.
2-Oxoglutarate <=> L-Glutamate. 2 L-Glutamate + NADP+ <=> L-Glutamine + 2-Oxoglutarate + NADPH + H+ (R00114, EC 1.4.1.13). Catalysed by glutamate synthase (NADPH) large chain: gltB; glutamate synthase (NADPH) small chain: LA521A_36660.
L-Glutamate <=> (S)-1-Pyrroline-5-carboxylate. (S)-1-Pyrroline-5-carboxylate + NAD+ + 2 H2O <=> L-Glutamate + NADH + H+ (R00707, EC 1.2.1.88). Catalysed by RHH-type transcriptional regulator, proline utilization regulon repressor / proline dehydrogenase / delta 1-pyrroline-5-carboxylate dehydrogenase: putA.
2-Oxoglutarate <=> L-Glutamate. L-Glutamate + NAD+ + H2O <=> 2-Oxoglutarate + Ammonia + NADH + H+ (R00243, EC 1.4.1.2). Catalysed by glutamate dehydrogenase: LA521A_15030.
Glyoxylate <=> Glycolate. Glycolate + NADP+ <=> Glyoxylate + NADPH + H+ (R00465, EC 1.1.1.79). Catalysed by glyoxylate/hydroxypyruvate/2-ketogluconate reductase: LA521A_13450.
(4R)-4-Hydroxy-2-oxoglutarate <=> L-erythro-4-Hydroxyglutamate. L-erythro-4-Hydroxyglutamate + 2-Oxoglutarate <=> (4R)-4-Hydroxy-2-oxoglutarate + L-Glutamate (R05052, EC 2.6.1.1). Catalysed by aspartate aminotransferase: LA521A_09800.
L-erythro-4-Hydroxyglutamate <=> L-1-Pyrroline-3-hydroxy-5-carboxylate. L-1-Pyrroline-3-hydroxy-5-carboxylate + NAD+ + 2 H2O <=> L-erythro-4-Hydroxyglutamate + NADH + H+ (R04444, EC 1.2.1.88). Catalysed by RHH-type transcriptional regulator, proline utilization regulon repressor / proline dehydrogenase / delta 1-pyrroline-5-carboxylate dehydrogenase: putA.
L-erythro-4-Hydroxyglutamate <=> L-1-Pyrroline-3-hydroxy-5-carboxylate. L-1-Pyrroline-3-hydroxy-5-carboxylate + NADP+ + 2 H2O <=> L-erythro-4-Hydroxyglutamate + NADPH + H+ (R04445, EC 1.2.1.88). Catalysed by RHH-type transcriptional regulator, proline utilization regulon repressor / proline dehydrogenase / delta 1-pyrroline-5-carboxylate dehydrogenase: putA.
L-erythro-4-Hydroxyglutamate <=> L-4-Hydroxyglutamate semialdehyde. L-erythro-4-Hydroxyglutamate + NADH + H+ <=> L-4-Hydroxyglutamate semialdehyde + NAD+ + H2O (R05051, EC 1.2.1.88). Catalysed by RHH-type transcriptional regulator, proline utilization regulon repressor / proline dehydrogenase / delta 1-pyrroline-5-carboxylate dehydrogenase: putA.
Glyoxylate <=> Glycolate. Glycolate + Acceptor <=> Glyoxylate + Reduced acceptor (R00476, EC 1.1.99.14). Catalysed by glycolate dehydrogenase iron-sulfur subunit: LA521A_06540.
Glycine <=> L-2-Amino-3-oxobutanoic acid. Acetyl-CoA + Glycine <=> CoA + L-2-Amino-3-oxobutanoic acid (R00371, EC 2.3.1.29). Catalysed by glycine C-acetyltransferase: kbl (LA521A_10080).
Glycine <=> L-Threonine. L-Threonine <=> Glycine + Acetaldehyde (R00751, EC 4.1.2.48). Catalysed by threonine aldolase: ltaE (LA521A_02420).
L-Threonine <=> L-2-Amino-3-oxobutanoic acid. L-Threonine + NAD+ <=> L-2-Amino-3-oxobutanoic acid + NADH + H+ (R01465, EC 1.1.1.103). Catalysed by threonine 3-dehydrogenase: tdh (LA521A_10090).
Acetate <=> Acetyl adenylate. ATP + Acetate <=> Diphosphate + Acetyl adenylate (R00316, EC 6.2.1.1). Catalysed by acetyl-CoA synthetase: acs.
Acetyl adenylate <=> Acetyl-CoA. Acetyl adenylate + CoA <=> AMP + Acetyl-CoA (R00236, EC 6.2.1.1). Catalysed by acetyl-CoA synthetase: acs.
Acetyl phosphate <=> Acetate. Acetyl phosphate + H2O <=> Acetate + Orthophosphate (R00317, EC 3.6.1.7). Catalysed by acylphosphatase: LA521A_09190.
Pyruvate <=> Acetyl-CoA. Pyruvate + CoA + NAD+ <=> Acetyl-CoA + CO2 + NADH + H+ (R00209, EC 1.2.1.104). Catalysed by pyruvate dehydrogenase E1 component: aceE (LA521A_34790); dihydrolipoyl dehydrogenase: lpdA; pyruvate dehydrogenase E2 component (dihydrolipoyllysine-residue acetyltransferase): LA521A_34150.
Pyruvate <=> L-Cysteine. L-Cysteine + H2O <=> Hydrogen sulfide + Pyruvate + Ammonia (R00782, EC 4.4.1.1). Catalysed by cystathionine gamma-lyase: LA521A_06660.
L-Cystine <=> Thiocysteine. L-Cystine + H2O <=> Pyruvate + Ammonia + Thiocysteine (R02408, EC 4.4.1.1). Catalysed by cystathionine gamma-lyase: LA521A_06660.
L-Cysteate <=> 3-Sulfopyruvate. L-Cysteate + 2-Oxoglutarate <=> 3-Sulfopyruvate + L-Glutamate (R02433, EC 2.6.1.1). Catalysed by aspartate aminotransferase: LA521A_09800.
D-Alanine <=> D-Alanyl-D-alanine. ATP + 2 D-Alanine <=> ADP + Orthophosphate + D-Alanyl-D-alanine (R01150, EC 6.3.2.4). Catalysed by D-alanine-D-alanine ligase: LA521A_07470.
Pyruvate <=> Mercaptopyruvate. Mercaptopyruvate + Thioredoxin <=> Hydrogen sulfide + Pyruvate + Thioredoxin disulfide (R03105, EC 2.8.1.2). Catalysed by thiosulfate/3-mercaptopyruvate sulfurtransferase: LA521A_12240.
L-Cysteine <=> D-Cysteine (R00903, EC 5.1.1.10). Catalysed by amino-acid racemase: LA521A_00420.
3-Sulfinylpyruvate <=> 3-Sulfino-L-alanine. 3-Sulfino-L-alanine + 2-Oxoglutarate <=> 3-Sulfinylpyruvate + L-Glutamate (R02619, EC 2.6.1.1). Catalysed by aspartate aminotransferase: LA521A_09800.
Taurine <=> Sulfoacetaldehyde. Taurine + 2-Oxoglutarate <=> Sulfoacetaldehyde + L-Glutamate (R01684, EC 2.6.1.55). Catalysed by taurine---2-oxoglutarate transaminase: LA521A_04080.
Mercaptopyruvate <=> L-Cysteine. L-Cysteine + 2-Oxoglutarate <=> Mercaptopyruvate + Glutamate (R00896, EC 2.6.1.1). Catalysed by aspartate aminotransferase: LA521A_09800.
Phosphoenolpyruvate <=> Pyruvate. Nucleoside triphosphate + Pyruvate <=> NDP + Phosphoenolpyruvate (R02320, EC 2.7.1.40). Catalysed by pyruvate kinase: pyk.
Oxaloacetate <=> L-Aspartate. L-Aspartate + H2O + Oxygen <=> Oxaloacetate + Ammonia + Hydrogen peroxide (R00357, EC 1.4.3.16). Catalysed by L-aspartate oxidase: LA521A_17500.
2-Oxoglutarate <=> Succinyl-CoA. 2-Oxoglutarate + CoA + NAD+ <=> Succinyl-CoA + CO2 + NADH + H+ (R08549, EC 1.2.1.105). Catalysed by 2-oxoglutarate dehydrogenase E1 component: LA521A_14790; dihydrolipoyl dehydrogenase: lpdA; 2-oxoglutarate dehydrogenase E2 component (dihydrolipoamide succinyltransferase): sucB.
L-Glutamine <=> D-Glutamine (R00579, EC 5.1.1.10). Catalysed by amino-acid racemase: LA521A_00420.
5'-Methylthioadenosine <=> 5'-S-Methyl-5'-thioinosine. 5'-Methylthioadenosine + H2O <=> 5'-S-Methyl-5'-thioinosine + Ammonia (R09660, EC 3.5.4.31). Catalysed by 5-methylthioadenosine/S-adenosylhomocysteine deaminase: LA521A_23730.
5'-S-Methyl-5'-thioinosine <=> S-Methyl-5-thio-D-ribose 1-phosphate. 5'-S-Methyl-5'-thioinosine + Orthophosphate <=> Hypoxanthine + S-Methyl-5-thio-D-ribose 1-phosphate (R09668, EC 2.4.2.44). Catalysed by 5'-methylthioinosine phosphorylase: LA521A_24140.
2-Methylprop-2-enoyl-CoA <=> (S)-3-Hydroxyisobutyryl-CoA. 2-Methylprop-2-enoyl-CoA + H2O <=> (S)-3-Hydroxyisobutyryl-CoA (R04224, EC 4.2.1.17). Catalysed by 3-hydroxyacyl-CoA dehydrogenase / enoyl-CoA hydratase / 3-hydroxybutyryl-CoA epimerase: LA521A_24320.
(S)-3-Hydroxyisobutyrate <=> (S)-Methylmalonate semialdehyde. (S)-3-Hydroxyisobutyrate + NAD+ <=> (S)-Methylmalonate semialdehyde + NADH + H+ (R05066, EC 1.1.1.31). Catalysed by 3-hydroxyisobutyrate dehydrogenase: LA521A_35920.
2-Methylpropanoyl-CoA <=> [Dihydrolipoyllysine-residue (2-methylpropanoyl)transferase] S-(2-methylpropanoyl)dihydrolipoyllysine. 2-Methylpropanoyl-CoA + Enzyme N6-(dihydrolipoyl)lysine <=> CoA + [Dihydrolipoyllysine-residue (2-methylpropanoyl)transferase] S-(2-methylpropanoyl)dihydrolipoyllysine (R02662, EC 2.3.1.168). Catalysed by 2-oxoisovalerate dehydrogenase E2 component (dihydrolipoyl transacylase): LA521A_06150.
(9Z,12Z,15Z)-Octadecatrienoic acid <=> Phosphatidylcholine. Phosphatidylcholine + H2O <=> 1-Acyl-sn-glycero-3-phosphocholine + (9Z,12Z,15Z)-Octadecatrienoic acid (R07859, EC 3.1.1.4). Catalysed by phospholipase A1/A2: LA521A_22120.
(9Z,12Z,15Z)-Octadecatrienoic acid <=> Phosphatidylcholine. Phosphatidylcholine + H2O <=> 2-Acyl-sn-glycero-3-phosphocholine + (9Z,12Z,15Z)-Octadecatrienoic acid (R07860, EC 3.1.1.32). Catalysed by phospholipase A1/A2: LA521A_22120.
D-Phenylalanine <=> Phenylpyruvate. D-Phenylalanine + H2O + Quinone <=> Phenylpyruvate + Ammonia + Hydroquinone (R01374, EC 1.4.5.1). Catalysed by D-amino-acid dehydrogenase: LA521A_10620.
Phenylpyruvate <=> 2-Hydroxyphenylacetate. Phenylpyruvate + Oxygen <=> 2-Hydroxyphenylacetate + CO2 (R01372, EC 1.13.11.27). Catalysed by 4-hydroxyphenylpyruvate dioxygenase: hppD.
2-Phenylacetamide <=> Phenylacetic acid. 2-Phenylacetamide + H2O <=> Phenylacetic acid + Ammonia (R02540, EC 3.5.1.4). Catalysed by amidase: LA521A_09760.
3-Fumarylpyruvate <=> Fumarate + Pyruvate. 3-Fumarylpyruvate + H2O <=> Fumarate + Pyruvate (R01085, EC 3.7.1.20). Catalysed by fumarylpyruvate hydrolase: LA521A_30150.
L-Phenylalanine <=> L-Tyrosine. Tetrahydrobiopterin + L-Phenylalanine + Oxygen <=> Dihydrobiopterin + L-Tyrosine + H2O (R01795, EC 1.14.16.1). Catalysed by phenylalanine-4-hydroxylase: phhA (LA521A_00350).
Mandelonitrile <=> Prunasin. Prunasin + H2O <=> Mandelonitrile + D-Glucose (R02558, EC 3.2.1.21). Catalysed by beta-glucosidase: LA521A_05260, LA521A_30210, LA521A_36540.
Prunasin <=> Amygdalin. Prunasin + D-Glucose <=> Amygdalin + H2O (R02985, EC 3.2.1.21). Catalysed by beta-glucosidase: LA521A_05260, LA521A_30210, LA521A_36540.
Quercetin <=> Isoquercitrin. Isoquercitrin + H2O <=> Quercetin + beta-D-Glucose (R13065, EC 3.2.1.21). Catalysed by beta-glucosidase: LA521A_05260, LA521A_30210, LA521A_36540.
Itaconate <=> Itaconyl-CoA. ATP + Itaconate + CoA <=> ADP + Orthophosphate + Itaconyl-CoA (R02404, EC 6.2.1.5). Catalysed by succinyl-CoA synthetase alpha subunit: sucD; succinyl-CoA synthetase beta subunit: sucC.
2-Aminomuconate <=> gamma-Oxalocrotonate. 2-Aminomuconate + H2O <=> gamma-Oxalocrotonate + Ammonia (R03887, EC 3.5.99.5). Catalysed by 2-aminomuconate deaminase: LA521A_22240.
D-Fructose 6-phosphate <=> D-Fructose 1,6-bisphosphate. Diphosphate + D-Fructose 6-phosphate <=> Orthophosphate + D-Fructose 1,6-bisphosphate (R00764, EC 2.7.1.90). Catalysed by ATP-dependent phosphofructokinase / diphosphate-dependent phosphofructokinase: LA521A_31880.
GTP <=> GMP. GTP + H2O <=> GMP + Diphosphate (R00426, EC 3.6.1.9). Catalysed by nucleoside triphosphate diphosphatase: mazG.
GTP <=> Guanosine 3'-diphosphate 5'-triphosphate. ATP + GTP <=> AMP + Guanosine 3'-diphosphate 5'-triphosphate (R00429, EC 2.7.6.5). Catalysed by GTP pyrophosphokinase: LA521A_08260; GTP diphosphokinase / guanosine-3',5'-bis(diphosphate) 3'-diphosphatase: LA521A_31550.
Guanosine 3'-diphosphate 5'-triphosphate <=> Guanosine 3',5'-bis(diphosphate). Guanosine 3'-diphosphate 5'-triphosphate + H2O <=> Guanosine 3',5'-bis(diphosphate) + Orthophosphate (R03409, EC 3.6.1.11, 3.6.1.40). Catalysed by exopolyphosphatase / guanosine-5'-triphosphate,3'-diphosphate pyrophosphatase: ppx (LA521A_24900).
Guanosine 3',5'-bis(diphosphate) <=> GDP. Guanosine 3',5'-bis(diphosphate) + H2O <=> GDP + Diphosphate (R00336, EC 3.1.7.2). Catalysed by GTP diphosphokinase / guanosine-3',5'-bis(diphosphate) 3'-diphosphatase: LA521A_31550.
GDP <=> GTP. GTP + Pyruvate <=> GDP + Phosphoenolpyruvate (R00430, EC 2.7.1.40). Catalysed by pyruvate kinase: pyk.
Guanine <=> GMP. GMP + Diphosphate <=> Guanine + 5-Phospho-alpha-D-ribose 1-diphosphate (R01229, EC 2.4.2.8). Catalysed by hypoxanthine phosphoribosyltransferase: LA521A_24150.
Xanthine <=> Xanthosine 5'-phosphate. Xanthosine 5'-phosphate + Diphosphate <=> Xanthine + 5-Phospho-alpha-D-ribose 1-diphosphate (R02142, EC 2.4.2.8). Catalysed by hypoxanthine phosphoribosyltransferase: LA521A_24150.
Xanthosine 5'-phosphate <=> Xanthosine. Xanthosine 5'-phosphate + H2O <=> Xanthosine + Orthophosphate (R02719, EC 3.1.3.5). Catalysed by 5'-nucleotidase: LA521A_15050; 5'/3'-nucleotidase: surE.
dGTP <=> dGMP. dGTP + H2O <=> dGMP + Diphosphate (R01855, EC 3.6.1.-). Catalysed by XTP/dITP diphosphohydrolase: rdgB (LA521A_31610).
Deoxyguanosine <=> dGMP. dGMP + H2O <=> Deoxyguanosine + Orthophosphate (R01968, EC 3.1.3.5). Catalysed by 5'-nucleotidase: LA521A_15050; 5'/3'-nucleotidase: surE.
Dihydrofolate <=> Folate. Dihydrofolate + NAD+ <=> Folate + NADH + H+ (R02235, EC 1.5.1.3). Catalysed by dihydrofolate reductase: LA521A_08670.
Folate <=> Tetrahydrofolate. Tetrahydrofolate + 2 NAD+ <=> Folate + 2 NADH + 2 H+ (R00937, EC 1.5.1.3). Catalysed by dihydrofolate reductase: LA521A_08670.
Tetrahydrofolate <=> 10-Formyltetrahydrofolate. 10-Formyltetrahydrofolate + H2O <=> Formate + Tetrahydrofolate (R00944, EC 3.5.1.10). Catalysed by formyltetrahydrofolate deformylase: purU (LA521A_12460).
Folinic acid <=> 5,10-Methenyltetrahydrofolate. ATP + Folinic acid + H+ <=> ADP + Orthophosphate + 5,10-Methenyltetrahydrofolate (R02301, EC 6.3.3.2). Catalysed by 5-formyltetrahydrofolate cyclo-ligase: LA521A_31720.
Tetrahydrofolate <=> 10-Formyltetrahydrofolate. L-Methionyl-tRNA + 10-Formyltetrahydrofolate <=> Tetrahydrofolate + N-Formylmethionyl-tRNA (R03940, EC 2.1.2.9). Catalysed by methionyl-tRNA formyltransferase: fmt (LA521A_03430).
Tetrahydrofolate <=> 5,10-Methenyltetrahydrofolate. 5'-Phosphoribosylglycinamide + 5,10-Methenyltetrahydrofolate + H2O <=> 5'-Phosphoribosyl-N-formylglycinamide + Tetrahydrofolate (R04326, EC 2.1.2.2). Catalysed by phosphoribosylglycinamide formyltransferase 1: purN.
Folate <=> Tetrahydrofolate. Tetrahydrofolate + 2 NADP+ <=> Folate + 2 NADPH + 2 H+ (R00940, EC 1.5.1.3). Catalysed by dihydrofolate reductase: LA521A_08670.
Dihydrofolate <=> Folate. Dihydrofolate + NADP+ <=> Folate + NADPH + H+ (R02236, EC 1.5.1.3). Catalysed by dihydrofolate reductase: LA521A_08670.
Thiosulfate <=> Sulfite. Thiosulfate + Cyanide ion <=> Sulfite + Thiocyanate (R01931, EC 2.8.1.1). Catalysed by thiosulfate/3-mercaptopyruvate sulfurtransferase: LA521A_12240.
P1,P4-Bis(5'-adenosyl)tetraphosphate <=> ADP. P1,P4-Bis(5'-adenosyl)tetraphosphate + H2O <=> 2 ADP (R00125, EC 3.6.1.41). Catalysed by bis(5'-nucleosyl)-tetraphosphatase (symmetrical): LA521A_08680.
AMP <=> Adenine. AMP + H2O <=> Adenine + D-Ribose 5-phosphate (R00182, EC 3.2.2.4). Catalysed by AMP nucleosidase: LA521A_34950; pyrimidine/purine-5'-nucleotide nucleosidase: ppnN (LA521A_27780).
AMP <=> Adenosine. ATP + Adenosine <=> ADP + AMP (R00185, EC 2.7.1.20). Catalysed by adenosine kinase: LA521A_04760.
Adenosine <=> Adenine. Adenosine + Orthophosphate <=> Adenine + alpha-D-Ribose 1-phosphate (R01561, EC 2.4.2.1). Catalysed by purine-nucleoside/S-methyl-5'-thioadenosine phosphorylase / adenosine deaminase: pgeF.
AMP <=> Adenine. AMP + Diphosphate <=> Adenine + 5-Phospho-alpha-D-ribose 1-diphosphate (R00190, EC 2.4.2.7). Catalysed by adenine phosphoribosyltransferase: LA521A_08860.
ATP <=> AMP. ATP + H2O <=> AMP + Diphosphate (R00087, EC 3.6.1.9). Catalysed by nucleoside triphosphate diphosphatase: mazG.
dATP <=> dADP. dATP + Pyruvate <=> dADP + Phosphoenolpyruvate (R01138, EC 2.7.1.40). Catalysed by pyruvate kinase: pyk.
dADP <=> dAMP. ATP + dAMP <=> ADP + dADP (R01547, EC 2.7.4.3). Catalysed by adenylate kinase: LA521A_31870.
dAMP <=> Deoxyadenosine. dAMP + H2O <=> Deoxyadenosine + Orthophosphate (R02088, EC 3.1.3.5). Catalysed by 5'-nucleotidase: LA521A_15050; 5'/3'-nucleotidase: surE.
Sulfite <=> Sulfate. Sulfite + Quinone + H2O <=> Sulfate + Hydroquinone (R11487, EC 1.8.5.6). Catalysed by sulfite dehydrogenase (quinone) subunit SoeA: LA521A_04470; sulfite dehydrogenase (quinone) subunit SoeB: LA521A_04450; sulfite dehydrogenase (quinone) subunit SoeC: LA521A_04440.
L-Methionine <=> L-Methionine S-oxide. L-Methionine + Thioredoxin disulfide + H2O <=> L-Methionine S-oxide + Thioredoxin (R02025, EC 1.8.4.14). Catalysed by L-methionine (R)-S-oxide reductase: LA521A_33800.
Cob(I)yrinate a,c diamide <=> Adenosyl cobyrinate a,c diamide. Cob(I)yrinate a,c diamide + ATP <=> Adenosyl cobyrinate a,c diamide + Triphosphate (R05220, EC 2.5.1.17). Catalysed by cob(I)alamin adenosyltransferase: LA521A_08760; cob(I)alamin adenosyltransferase: cobO.
1-(5'-Phosphoribosyl)-5-amino-4-imidazolecarboxamide <=> 5-Amino-4-imidazolecarboxyamide. 1-(5'-Phosphoribosyl)-5-amino-4-imidazolecarboxamide + Diphosphate <=> 5-Amino-4-imidazolecarboxyamide + 5-Phospho-alpha-D-ribose 1-diphosphate (R04378, EC 2.4.2.7). Catalysed by adenine phosphoribosyltransferase: LA521A_08860.
IMP <=> Hypoxanthine. IMP + Diphosphate <=> Hypoxanthine + 5-Phospho-alpha-D-ribose 1-diphosphate (R01132, EC 2.4.2.8). Catalysed by hypoxanthine phosphoribosyltransferase: LA521A_24150.
Dimethylallyl diphosphate <=> tRNA containing 6-isopentenyladenosine. Dimethylallyl diphosphate + tRNA adenine <=> Diphosphate + tRNA containing 6-isopentenyladenosine (R01122, EC 2.5.1.75). Catalysed by tRNA dimethylallyltransferase: miaA (LA521A_10860).
3-Methyl-2-oxobutanoic acid <=> L-Valine. L-Valine + Pyruvate <=> 3-Methyl-2-oxobutanoic acid + L-Alanine (R01215, EC 2.6.1.66). Catalysed by alanine-synthesizing transaminase: LA521A_34870.
3-Methyl-2-oxobutanoic acid <=> L-Valine. L-Valine + H2O + NAD+ <=> 3-Methyl-2-oxobutanoic acid + Ammonia + NADH + H+ (R01434, EC 1.4.1.9). Catalysed by leucine dehydrogenase: LA521A_23000.
